# Biosynthesis of cofactors - Solenopsis invicta (red fire ant)
KEGG pathway soc01240
Organism: Solenopsis invicta (red fire ant) (Eukaryotes > Animals > Insects > Hymenoptera)
Derived from the reference map by orthology, which does not show that the pathway is active here.
Class: Pathway map

Ubiquinone biosynthesis, eukaryotes, 4-hydroxybenzoate + polyprenyl-PP => ubiquinone (module M00128, complete in this genome):
1) 4-Hydroxybenzoate + all-trans-Polyprenyl diphosphate => 4-Hydroxy-3-polyprenylbenzoate. all-trans-Polyprenyl diphosphate + 4-Hydroxybenzoate <=> 4-Hydroxy-3-polyprenylbenzoate + Diphosphate (R05000, EC 2.5.1.39). Catalysed by 4-hydroxybenzoate polyprenyltransferase: Coq2 (105192895).
2) 4-Hydroxy-3-polyprenylbenzoate => 3,4-Dihydroxy-5-polyprenylbenzoate. 4-Hydroxy-3-polyprenylbenzoate + 2 Reduced [2Fe-2S] ferredoxin + Oxygen + 2 H+ <=> 3,4-Dihydroxy-5-polyprenylbenzoate + 2 Oxidized [2Fe-2S] ferredoxin + H2O (R08770, EC 1.14.15.45). Catalysed by 4-hydroxy-3-polyprenylbenzoate 5-hydroxylase / 2-methoxy-6-polyprenylphenol 4-hydroxylase: Coq6 (105204785).
3) 3,4-Dihydroxy-5-polyprenylbenzoate => 3-Methoxy-4-hydroxy-5-polyprenylbenzoate. 3,4-Dihydroxy-5-polyprenylbenzoate + S-Adenosyl-L-methionine <=> 3-Methoxy-4-hydroxy-5-polyprenylbenzoate + S-Adenosyl-L-homocysteine (R08771, EC 2.1.1.114). Catalysed by polyprenyldihydroxybenzoate methyltransferase / 3-demethylubiquinol 3-O-methyltransferase: Coq3 (105195087).
4) 3-Methoxy-4-hydroxy-5-polyprenylbenzoate => 2-Polyprenyl-6-methoxyphenol. 3-Methoxy-4-hydroxy-5-polyprenylbenzoate <=> 2-Polyprenyl-6-methoxyphenol + CO2 (R08772, EC 4.1.1.130). Catalysed by 4-hydroxy-3-methoxy-5-polyprenylbenzoate decarboxylase: 113002647.
5) 2-Polyprenyl-6-methoxyphenol => 2-Methoxy-6-all-trans-polyprenyl-1,4-benzoquinol. 2-Polyprenyl-6-methoxyphenol + 2 Reduced [2Fe-2S] ferredoxin + Oxygen + 2 H+ <=> 2-Methoxy-6-all-trans-polyprenyl-1,4-benzoquinol + 2 Oxidized [2Fe-2S] ferredoxin + H2O (R13426, EC 1.14.15.46). Catalysed by 4-hydroxy-3-polyprenylbenzoate 5-hydroxylase / 2-methoxy-6-polyprenylphenol 4-hydroxylase: Coq6.
6) 2-Methoxy-6-all-trans-polyprenyl-1,4-benzoquinol => 5-Methoxy-2-methyl-3-(all-trans-polyprenyl)benzene-1,4-diol. S-Adenosyl-L-methionine + 2-Methoxy-6-all-trans-polyprenyl-1,4-benzoquinol <=> S-Adenosyl-L-homocysteine + 5-Methoxy-2-methyl-3-(all-trans-polyprenyl)benzene-1,4-diol (R09737, EC 2.1.1.201). Catalysed by 2-methoxy-6-polyprenyl-1,4-benzoquinol methylase: Coq5 (105207934).
7) 5-Methoxy-2-methyl-3-(all-trans-polyprenyl)benzene-1,4-diol => 2-Polyprenyl-3-methyl-6-methoxy-1,4-benzoquinone. Reaction R13456. No gene is listed for this step.
8) 2-Polyprenyl-3-methyl-6-methoxy-1,4-benzoquinone => 2-Polyprenyl-3-methyl-5-hydroxy-6-methoxy-1,4-benzoquinone. 2-Polyprenyl-3-methyl-6-methoxy-1,4-benzoquinone + NADH + Oxygen <=> 2-Polyprenyl-3-methyl-5-hydroxy-6-methoxy-1,4-benzoquinone + NAD+ + H2O (R13408, EC 1.14.13.253). Catalysed by 3-demethoxyubiquinone 3-hydroxylase (NADH): Coq7 (105194778).
9) 2-Polyprenyl-3-methyl-5-hydroxy-6-methoxy-1,4-benzoquinone => Ubiquinone. 2-Polyprenyl-3-methyl-5-hydroxy-6-methoxy-1,4-benzoquinone + S-Adenosyl-L-methionine <=> Ubiquinone + S-Adenosyl-L-homocysteine (R08781, EC 2.1.1.64). Catalysed by polyprenyldihydroxybenzoate methyltransferase / 3-demethylubiquinol 3-O-methyltransferase: Coq3.

Adenine ribonucleotide biosynthesis, IMP => ADP,ATP (module M00049, complete in this genome):
1) IMP => N6-(1,2-Dicarboxyethyl)-AMP. GTP + IMP + L-Aspartate <=> GDP + Orthophosphate + N6-(1,2-Dicarboxyethyl)-AMP (R01135, EC 6.3.4.4). Catalysed by adenylosuccinate synthase: Adss (105196342).
2) N6-(1,2-Dicarboxyethyl)-AMP => AMP. N6-(1,2-Dicarboxyethyl)-AMP <=> Fumarate + AMP (R01083, EC 4.3.2.2). Catalysed by adenylosuccinate lyase: Adsl (105203251).
3) AMP => ADP. ATP + AMP <=> 2 ADP (R00127, EC 2.7.4.3). Catalysed by adenylate kinase: Ak1 (105194957), Ak2 (105200550), 105202585; adenylate kinase: Ak6 (105197731); adenylate/nucleoside-diphosphate kinase: 105198021. Alternatively: Nucleoside triphosphate + AMP <=> NDP + ADP (R00333, EC 2.7.4.10). Catalysed by nucleoside-triphosphate--adenylate kinase: Ak3 (105202362).
4) ADP => ATP. ATP + NDP <=> ADP + Nucleoside triphosphate (R00331, EC 2.7.4.6). Catalysed by nucleoside-diphosphate kinase: 105198324, awd (105198539), nmdyn-D7 (105202695); adenylate/nucleoside-diphosphate kinase: 105198021.

Pyrimidine ribonucleotide biosynthesis, UMP => UDP/UTP,CDP/CTP (module M00052, complete in this genome):
1) UMP <=> UDP. ATP + UMP <=> ADP + UDP (R00158, EC 2.7.4.14). Catalysed by UMP-CMP kinase: Dak1 (105192860).
2) UDP <=> UTP. ATP + UDP <=> ADP + UTP (R00156, EC 2.7.4.6). Catalysed by nucleoside-diphosphate kinase: 105198324, awd, nmdyn-D7; adenylate/nucleoside-diphosphate kinase: 105198021.
3) UTP => CTP. ATP + UTP + Ammonia <=> ADP + Orthophosphate + CTP (R00571, EC 6.3.4.2). Catalysed by CTP synthase: Ctps (105202676). Alternatively: ATP + UTP + L-Glutamine + H2O <=> ADP + Orthophosphate + CTP + L-Glutamate (R00573, EC 6.3.4.2). Catalysed by CTP synthase: Ctps.
4) CTP <=> CDP. ATP + CDP <=> ADP + CTP (R00570, EC 2.7.4.6). Catalysed by nucleoside-diphosphate kinase: 105198324, awd, nmdyn-D7; adenylate/nucleoside-diphosphate kinase: 105198021.

C1-unit interconversion, eukaryotes (module M00141, complete in this genome):
1) Tetrahydrofolate => 5,10-Methylenetetrahydrofolate. 5,10-Methylenetetrahydrofolate + Glycine + H2O <=> Tetrahydrofolate + L-Serine (R00945, EC 2.1.2.1). Catalysed by glycine hydroxymethyltransferase: Shmt (105196632).
2) 5,10-Methylenetetrahydrofolate <=> 5,10-Methenyltetrahydrofolate. 5,10-Methylenetetrahydrofolate + NADP+ <=> 5,10-Methenyltetrahydrofolate + NADPH (R01220, EC 1.5.1.5). Catalysed by methylenetetrahydrofolate dehydrogenase (NADP+) / methenyltetrahydrofolate cyclohydrolase / formyltetrahydrofolate synthetase: pug (105195662). Alternatively: 5,10-Methylenetetrahydrofolate + NAD+ <=> 5,10-Methenyltetrahydrofolate + NADH (R01218, EC 1.5.1.15). Catalysed by methylenetetrahydrofolate dehydrogenase(NAD+) / 5,10-methenyltetrahydrofolate cyclohydrolase: Nmdmc (105205751).
3) 5,10-Methenyltetrahydrofolate <=> 10-Formyltetrahydrofolate. 5,10-Methenyltetrahydrofolate + H2O <=> 10-Formyltetrahydrofolate + H+ (R01655, EC 3.5.4.9). Catalysed by methylenetetrahydrofolate dehydrogenase (NADP+) / methenyltetrahydrofolate cyclohydrolase / formyltetrahydrofolate synthetase: pug; methylenetetrahydrofolate dehydrogenase(NAD+) / 5,10-methenyltetrahydrofolate cyclohydrolase: Nmdmc.
4) 10-Formyltetrahydrofolate => Tetrahydrofolate. Tetrahydrofolate + Formate + ATP <=> ADP + Orthophosphate + 10-Formyltetrahydrofolate (R00943, EC 6.3.4.3). Catalysed by methylenetetrahydrofolate dehydrogenase (NADP+) / methenyltetrahydrofolate cyclohydrolase / formyltetrahydrofolate synthetase: pug.

Coenzyme A biosynthesis, pantothenate => CoA (module M00120, complete in this genome):
1) Pantothenate => D-4'-Phosphopantothenate. ATP + Pantothenate <=> ADP + D-4'-Phosphopantothenate (R03018, EC 2.7.1.33). Catalysed by type II pantothenate kinase: fbl (105199314).
2) D-4'-Phosphopantothenate => (R)-4'-Phosphopantothenoyl-L-cysteine. ATP + D-4'-Phosphopantothenate + L-Cysteine <=> AMP + Diphosphate + (R)-4'-Phosphopantothenoyl-L-cysteine (R04230, EC 6.3.2.51). Catalysed by phosphopantothenate---cysteine ligase (ATP): Ppcs (105205708).
3) (R)-4'-Phosphopantothenoyl-L-cysteine => Pantetheine 4'-phosphate. (R)-4'-Phosphopantothenoyl-L-cysteine <=> Pantetheine 4'-phosphate + CO2 (R03269, EC 4.1.1.36). Catalysed by phosphopantothenoylcysteine decarboxylase: Ppcdc (105199220).
4) Pantetheine 4'-phosphate => Dephospho-CoA. ATP + Pantetheine 4'-phosphate <=> Diphosphate + Dephospho-CoA (R03035, EC 2.7.7.3). Catalysed by phosphopantetheine adenylyltransferase / dephospho-CoA kinase: Ppat-Dpck (105208094).
5) Dephospho-CoA => CoA. ATP + Dephospho-CoA <=> ADP + CoA (R00130, EC 2.7.1.24). Catalysed by phosphopantetheine adenylyltransferase / dephospho-CoA kinase: Ppat-Dpck.

Molybdenum cofactor biosynthesis, GTP => molybdenum cofactor (module M00880, complete in this genome):
1) GTP => (8S)-3',8-Cyclo-7,8-dihydroguanosine 5'-triphosphate. GTP + S-Adenosyl-L-methionine + Reduced acceptor <=> (8S)-3',8-Cyclo-7,8-dihydroguanosine 5'-triphosphate + 5'-Deoxyadenosine + L-Methionine + Acceptor (R09394, EC 4.1.99.22). Catalysed by GTP 3',8-cyclase / cyclic pyranopterin monophosphate synthase: 105204617.
2) (8S)-3',8-Cyclo-7,8-dihydroguanosine 5'-triphosphate => Precursor Z. (8S)-3',8-Cyclo-7,8-dihydroguanosine 5'-triphosphate + H2O <=> Precursor Z + Diphosphate (R11372, EC 4.6.1.17). Catalysed by GTP 3',8-cyclase / cyclic pyranopterin monophosphate synthase: 105204617.
3) Precursor Z => Molybdopterin. Precursor Z + 2 Thiocarboxy-[sulfur-carrier protein] <=> Molybdopterin + 2 Sulfur-carrier protein (R09395, EC 2.8.1.12). Catalysed by molybdopterin synthase catalytic subunit: Mocs2B (105202942).
4) Molybdopterin => Adenylated molybdopterin. ATP + Molybdopterin <=> Diphosphate + Adenylated molybdopterin (R09726, EC 2.7.7.75). Catalysed by gephyrin: 105196224, 105207822, cin (105207970).
5) Adenylated molybdopterin => Molybdoenzyme molybdenum cofactor. Adenylated molybdopterin + Molybdate <=> Molybdoenzyme molybdenum cofactor + AMP + H2O (R09735, EC 2.10.1.1). Catalysed by gephyrin: 105196224, 105207822, cin.

Lipoic acid biosynthesis, animals and bacteria, octanoyl-ACP => dihydrolipoyl-H => dihydrolipoyl-E2 (module M00883, complete in this genome):
1) Octanoyl-[acp] => [Glycine cleavage system H]-N6-octanoyl-L-lysine. Octanoyl-[acp] + Glycine cleavage system H <=> [Glycine cleavage system H]-N6-octanoyl-L-lysine + Acyl-carrier protein (R12428, EC 2.3.1.181). Catalysed by lipoyl(octanoyl) transferase 2: Lipt2 (105194112).
2) [Glycine cleavage system H]-N6-octanoyl-L-lysine => Dihydrolipoylprotein. [Glycine cleavage system H]-N6-octanoyl-L-lysine + [Fe-S] cluster scaffold protein carrying a [4Fe-4S]2+ cluster + 2 S-Adenosyl-L-methionine + 2 Reduced [2Fe-2S] ferredoxin + 8 H+ <=> Dihydrolipoylprotein + [Fe-S] cluster scaffold protein + 2 Hydrogen sulfide + 4 Fe2+ + 2 L-Methionine + 2 5'-Deoxyadenosine + 2 Oxidized [2Fe-2S] ferredoxin (R12424, EC 2.8.1.8). Catalysed by lipoyl synthase: Las (105204985).
3) Dihydrolipoylprotein => Enzyme N6-(dihydrolipoyl)lysine. Dihydrolipoylprotein + Lipoyl-carrier protein E2 <=> Glycine cleavage system H + Enzyme N6-(dihydrolipoyl)lysine (R12432, EC 2.3.1.204). Catalysed by lipoyltransferase 1: Lipt1 (105203737).

Glutathione biosynthesis, glutamate => glutathione (module M00118, complete in this genome):
1) L-Glutamate => gamma-L-Glutamyl-L-cysteine. ATP + L-Glutamate + L-Cysteine <=> ADP + Orthophosphate + gamma-L-Glutamyl-L-cysteine (R00894, EC 6.3.2.2). Catalysed by glutamate---cysteine ligase catalytic subunit: Gclc (105202145); glutamate---cysteine ligase regulatory subunit: Gclm (105199113).
2) gamma-L-Glutamyl-L-cysteine => Glutathione. ATP + gamma-L-Glutamyl-L-cysteine + Glycine <=> ADP + Orthophosphate + Glutathione (R00497, EC 6.3.2.3). Catalysed by glutathione synthase: 105200755, 105206562, 105207728.

Heme biosynthesis, plants and bacteria, glutamate => heme (module M00121, partly present):
1) L-Glutamate => L-Glutamyl-tRNA(Glu). tRNA(Glu) + L-Glutamate + ATP <=> L-Glutamyl-tRNA(Glu) + Diphosphate + AMP (R05578, EC 6.1.1.17). Catalysed by glutamyl-tRNA synthetase: GluRS-m (105199408).
2) L-Glutamyl-tRNA(Glu) => (S)-4-Amino-5-oxopentanoate. Reaction R04109. No gene is listed for this step.
3) (S)-4-Amino-5-oxopentanoate => 5-Aminolevulinate. Reaction R02272. No gene is listed for this step.
4) 5-Aminolevulinate => Porphobilinogen. Reaction R00036. No gene is listed for this step.
5) Porphobilinogen => Hydroxymethylbilane. 4 Porphobilinogen + H2O <=> Hydroxymethylbilane + 4 Ammonia (R00084, EC 2.5.1.61). Catalysed by hydroxymethylbilane synthase: l(3)02640 (105203963).
6) Hydroxymethylbilane => Uroporphyrinogen III. Hydroxymethylbilane <=> Uroporphyrinogen III + H2O (R03165, EC 4.2.1.75). Catalysed by uroporphyrinogen-III synthase: Uros1 (105201001).
7) Uroporphyrinogen III => Coproporphyrinogen III. Uroporphyrinogen III <=> Coproporphyrinogen III + 4 CO2 (R03197, EC 4.1.1.37). Catalysed by uroporphyrinogen decarboxylase: Urod (105202006).
8) Coproporphyrinogen III => Protoporphyrinogen IX. Coproporphyrinogen III + Oxygen <=> Protoporphyrinogen IX + 2 CO2 + 2 H2O (R03220, EC 1.3.3.3). Catalysed by coproporphyrinogen III oxidase: Coprox (105201431).
9) Protoporphyrinogen IX => Protoporphyrin. Protoporphyrinogen IX + 3 Oxygen <=> Protoporphyrin + 3 Hydrogen peroxide (R03222, EC 1.3.3.4). Catalysed by protoporphyrinogen/coproporphyrinogen III oxidase: Ppox (105193461).
10) Protoporphyrin => Heme. Protoporphyrin + Fe2+ <=> Heme + 2 H+ (R00310, EC 4.98.1.1). Catalysed by protoporphyrin/coproporphyrin ferrochelatase: FeCH (105193223).

De novo pyrimidine biosynthesis, glutamine (+ PRPP) => UMP (module M00051, partly present):
1) L-Glutamine => Carbamoyl phosphate. 2 ATP + L-Glutamine + HCO3- + H2O <=> 2 ADP + Orthophosphate + L-Glutamate + Carbamoyl phosphate (R00575, EC 6.3.5.5). Catalysed by carbamoyl-phosphate synthase / aspartate carbamoyltransferase / dihydroorotase: rudimentary (105197003).
2) Carbamoyl phosphate => N-Carbamoyl-L-aspartate. Carbamoyl phosphate + L-Aspartate <=> Orthophosphate + N-Carbamoyl-L-aspartate (R01397, EC 2.1.3.2). Catalysed by carbamoyl-phosphate synthase / aspartate carbamoyltransferase / dihydroorotase: rudimentary.
3) N-Carbamoyl-L-aspartate => (S)-Dihydroorotate. (S)-Dihydroorotate + H2O <=> N-Carbamoyl-L-aspartate (R01993, EC 3.5.2.3). Catalysed by carbamoyl-phosphate synthase / aspartate carbamoyltransferase / dihydroorotase: rudimentary.
4) (S)-Dihydroorotate => Orotate. (S)-Dihydroorotate + Quinone <=> Orotate + Hydroquinone (R01868, EC 1.3.5.2). Catalysed by dihydroorotate dehydrogenase: Dhod (105193231).
5) Orotate + 5-Phospho-alpha-D-ribose 1-diphosphate => Orotidine 5'-phosphate. Orotidine 5'-phosphate + Diphosphate <=> Orotate + 5-Phospho-alpha-D-ribose 1-diphosphate (R01870, EC 2.4.2.10). Catalysed by uridine monophosphate synthetase: 105195997, 105201038.
6) Orotidine 5'-phosphate => UMP. Orotidine 5'-phosphate <=> UMP + CO2 (R00965, EC 4.1.1.23). Catalysed by uridine monophosphate synthetase: 105195997, 105201038.

Ascorbate biosynthesis, animals, glucose-1P => ascorbate (module M00129, partly present):
1) D-Glucose 1-phosphate => UDP-glucose. UTP + D-Glucose 1-phosphate <=> Diphosphate + UDP-glucose (R00289, EC 2.7.7.9). Catalysed by UTP--glucose-1-phosphate uridylyltransferase: UGP (105202712).
2) UDP-glucose => UDP-glucuronate. UDP-glucose + H2O + 2 NAD+ <=> UDP-glucuronate + 2 NADH + 2 H+ (R00286, EC 1.1.1.22). Catalysed by UDPglucose 6-dehydrogenase: sgl (105193382).
3) UDP-glucuronate => beta-D-Glucuronoside. UDP-glucuronate + ROH <=> UDP + beta-D-Glucuronoside (R01383, EC 2.4.1.17). Catalysed by glucuronosyltransferase: 105193456, 105196490, 105197697, 105198755, 105199864, 105200780, 105200783, 105200784, 105201312, 105201745, 105202832, 105203837, 105204703, Ugt50B3 (105207961), 120356776, 120357471.
4) beta-D-Glucuronoside => D-Glucuronate. H2O + beta-D-Glucuronoside <=> D-Glucuronate + Alcohol (R01478, EC 3.2.1.31). Catalysed by beta-glucuronidase: 105199223.
5) D-Glucuronate => L-Gulonate. L-Gulonate + NADP+ <=> D-Glucuronate + NADPH + H+ (R01481, EC 1.1.1.2). Catalysed by alcohol dehydrogenase (NADP+): 105196317, 105196318.
6) L-Gulonate => L-Gulono-1,4-lactone. Reaction R02933. No gene is listed for this step.
7) L-Gulono-1,4-lactone => Ascorbate. Reaction R03184 then R00647 or R10053. No gene is listed for this step.

Heme biosynthesis, bacteria, glutamyl-tRNA => coproporphyrin III => heme (module M00926, partly present):
1) L-Glutamyl-tRNA(Glu) => (S)-4-Amino-5-oxopentanoate. Reaction R04109. No gene is listed for this step.
2) (S)-4-Amino-5-oxopentanoate => 5-Aminolevulinate. Reaction R02272. No gene is listed for this step.
3) 5-Aminolevulinate => Porphobilinogen. Reaction R00036. No gene is listed for this step.
4) Porphobilinogen => Hydroxymethylbilane. Reaction R00084 (l(3)02640), as in step 5 of module M00121.
5) Hydroxymethylbilane => Uroporphyrinogen III. Reaction R03165 (Uros1), as in step 6 of module M00121.
6) Uroporphyrinogen III => Coproporphyrinogen III. Reaction R03197 (Urod), as in step 7 of module M00121.
7) Coproporphyrinogen III => Coproporphyrin III. Coproporphyrinogen III + 3 Oxygen <=> Coproporphyrin III + 3 Hydrogen peroxide (R04178, EC 1.3.3.15). Catalysed by protoporphyrinogen/coproporphyrinogen III oxidase: Ppox.
8) Coproporphyrin III => Fe-coproporphyrin III. Fe-coproporphyrin III + 2 H+ <=> Coproporphyrin III + Fe2+ (R11329, EC 4.99.1.9). Catalysed by protoporphyrin/coproporphyrin ferrochelatase: FeCH.
9) Fe-coproporphyrin III => Heme. Reaction R11522. No gene is listed for this step.

NAD biosynthesis, tryptophan => quinolinate => NAD (module M00912, partly present):
1) L-Tryptophan => L-Formylkynurenine. L-Tryptophan + Oxygen <=> L-Formylkynurenine (R00678, EC 1.13.11.11). Catalysed by tryptophan 2,3-dioxygenase: vermilion (105195261).
2) L-Formylkynurenine => L-Kynurenine. L-Formylkynurenine + H2O <=> Formate + L-Kynurenine (R01959, EC 3.5.1.9). Catalysed by arylformamidase: KFase (105202049).
3) L-Kynurenine => 3-Hydroxy-L-kynurenine. L-Kynurenine + Oxygen + NADPH + H+ <=> 3-Hydroxy-L-kynurenine + NADP+ + H2O (R01960, EC 1.14.13.9). Catalysed by kynurenine 3-monooxygenase: cn (105198824).
4) 3-Hydroxy-L-kynurenine => 3-Hydroxyanthranilate. Reaction R02668. No gene is listed for this step.
5) 3-Hydroxyanthranilate => 2-Amino-3-carboxymuconate semialdehyde. Reaction R02665. No gene is listed for this step.
6) 2-Amino-3-carboxymuconate semialdehyde => Quinolinate. Quinolinate + H2O <=> 2-Amino-3-carboxymuconate semialdehyde (R04293). Non-enzymatic.
7) Quinolinate => Nicotinate D-ribonucleotide. Reaction R03348. No gene is listed for this step.
8) Nicotinate D-ribonucleotide => Deamino-NAD+. ATP + Nicotinate D-ribonucleotide <=> Diphosphate + Deamino-NAD+ (R03005, EC 2.7.7.1, 2.7.7.18). Catalysed by nicotinamide mononucleotide adenylyltransferase: Nmnat (105203092).
9) Deamino-NAD+ => NAD+. ATP + Deamino-NAD+ + L-Glutamine + H2O <=> AMP + Diphosphate + NAD+ + L-Glutamate (R00257, EC 6.3.5.1). Catalysed by NAD+ synthase (glutamine-hydrolysing): Nadsyn (105203424).

Lipoic acid biosynthesis, plants and bacteria, octanoyl-ACP => dihydrolipoyl-E2/H (module M00881, partly present):
1) Octanoyl-[acp] => [Lipoyl-carrier protein E2]-N6-octanoyl-L-lysine. Octanoyl-[acp] + Lipoyl-carrier protein E2 <=> [Lipoyl-carrier protein E2]-N6-octanoyl-L-lysine + Acyl-carrier protein (R12427, EC 2.3.1.181). Catalysed by lipoyltransferase 1: Lipt1.
2) [Lipoyl-carrier protein E2]-N6-octanoyl-L-lysine => Enzyme N6-(dihydrolipoyl)lysine. [Lipoyl-carrier protein E2]-N6-octanoyl-L-lysine + [Fe-S] cluster scaffold protein carrying a [4Fe-4S]2+ cluster + 2 S-Adenosyl-L-methionine + 2 Reduced [2Fe-2S] ferredoxin + 8 H+ <=> Enzyme N6-(dihydrolipoyl)lysine + [Fe-S] cluster scaffold protein + 2 Hydrogen sulfide + 4 Fe2+ + 2 L-Methionine + 2 5'-Deoxyadenosine + 2 Oxidized [2Fe-2S] ferredoxin (R12423, EC 2.8.1.8). Catalysed by lipoyl synthase: Las.
3) From the substrate of step 1: Octanoyl-[acp] => [Glycine cleavage system H]-N6-octanoyl-L-lysine. Reaction R12428 (Lipt2), as in step 1 of module M00883.
4) [Glycine cleavage system H]-N6-octanoyl-L-lysine => Dihydrolipoylprotein. Reaction R12424 (Las), as in step 2 of module M00883.

Further reactions:
* Malonyl-[acp] methyl ester => 3-Ketoglutaryl-[acp] methyl ester. Malonyl-[acp] methyl ester + Malonyl-[acyl-carrier protein] <=> 3-Ketoglutaryl-[acp] methyl ester + CO2 + Acyl-carrier protein (R10115, EC 2.3.1.179). Catalysed by 3-oxoacyl-[acyl-carrier-protein] synthase II: 105193981, 113005576.
* Glutaryl-[acp] methyl ester => 3-Ketopimeloyl-[acp] methyl ester. Glutaryl-[acp] methyl ester + Malonyl-[acyl-carrier protein] <=> 3-Ketopimeloyl-[acp] methyl ester + CO2 + Acyl-carrier protein (R10119, EC 2.3.1.179). Catalysed by 3-oxoacyl-[acyl-carrier-protein] synthase II: 105193981, 113005576.
* Riboflavin => FMN. ATP + Riboflavin <=> ADP + FMN (R00549, EC 2.7.1.26). Catalysed by riboflavin kinase: Rfk (105200678).
* FMN => FAD. ATP + FMN <=> Diphosphate + FAD (R00161, EC 2.7.7.2). Catalysed by FAD synthetase: 105196714, 105205061.
* 5-Methoxy-2-methyl-3-(all-trans-polyprenyl)benzene-1,4-diol => 3-Demethylubiquinol. 5-Methoxy-2-methyl-3-(all-trans-polyprenyl)benzene-1,4-diol + Reduced acceptor + Oxygen <=> 3-Demethylubiquinol + Acceptor + H2O (R12067, EC 1.14.99.60). Catalysed by 3-demethoxyubiquinol 3-hydroxylase: Coq7.
* Cob(II)yrinate a,c diamide => Adenosyl cobyrinate a,c diamide. 2 ATP + 2 Cob(II)yrinate a,c diamide + [Reduced NADPH---hemoprotein reductase] <=> 2 Triphosphate + 2 Adenosyl cobyrinate a,c diamide + [Oxidized NADPH---hemoprotein reductase] (R12184, EC 2.5.1.17). Catalysed by cob(I)alamin adenosyltransferase: 105201144.
* D-Fructose 6-phosphate => D-Mannose 6-phosphate. D-Mannose 6-phosphate <=> D-Fructose 6-phosphate (R00772, EC 5.3.1.8). Catalysed by mannose-6-phosphate isomerase: Mpi (105196018).
* D-Mannose 6-phosphate <=> D-Mannose 1-phosphate (R01818, EC 5.4.2.8). Catalysed by phosphomannomutase: Pmm2 (105205278).
* D-Mannose 1-phosphate => GDP-mannose. GTP + D-Mannose 1-phosphate <=> Diphosphate + GDP-mannose (R00885, EC 2.7.7.13). Catalysed by mannose-1-phosphate guanylyltransferase: Gmppa (105195370), Gmppb (105201918).
* Glycine => 5-Aminolevulinate. Succinyl-CoA + Glycine <=> 5-Aminolevulinate + CoA + CO2 (R00830, EC 2.3.1.37). Catalysed by 5-aminolevulinate synthase: Alas (105204395).
* Dihydropteroate => Dihydrofolate. ATP + Dihydropteroate + L-Glutamate <=> ADP + Orthophosphate + Dihydrofolate (R02237, EC 6.3.2.17). Catalysed by folylpolyglutamate synthase: Fpgs1 (105201631).
* Dihydrofolate <=> Tetrahydrofolate. Tetrahydrofolate + NAD+ <=> Dihydrofolate + NADH + H+ (R00936, EC 1.5.1.3). Catalysed by dihydrofolate reductase: Dhfr (105196987).
* Dihydrofolate <=> Tetrahydrofolate. Tetrahydrofolate + NADP+ <=> Dihydrofolate + NADPH + H+ (R00939, EC 1.5.1.3). Catalysed by dihydrofolate reductase: Dhfr.
* 2-Oxo-3-hydroxy-4-phosphobutanoate <=> O-Phospho-4-hydroxy-L-threonine. O-Phospho-4-hydroxy-L-threonine + 2-Oxoglutarate <=> 2-Oxo-3-hydroxy-4-phosphobutanoate + L-Glutamate (R05085, EC 2.6.1.52). Catalysed by phosphoserine aminotransferase: 105201596.
* Pyridoxine phosphate => Pyridoxal phosphate. Pyridoxine phosphate + Oxygen <=> Hydrogen peroxide + Pyridoxal phosphate (R00278, EC 1.4.3.5). Catalysed by pyridoxamine 5'-phosphate oxidase: 105193781, 105196970.
* Thiamin monophosphate => Thiamine. Thiamin monophosphate + H2O <=> Thiamine + Orthophosphate (R02135, EC 3.1.3.1). Catalysed by alkaline phosphatase: 105193959, 105195283, Alp12 (105196773).
* 3-Aminopropanal => beta-Alanine. 3-Aminopropanal + NAD+ + H2O <=> beta-Alanine + NADH + H+ (R00904, EC 1.2.1.3). Catalysed by aldehyde dehydrogenase (NAD+): 105192904, Aldh (105197432).
* 7,8-Dihydroneopterin 3'-triphosphate => 7,8-Dihydroneopterin. 7,8-Dihydroneopterin 3'-triphosphate + 3 H2O <=> 7,8-Dihydroneopterin + 3 Orthophosphate (R04620, EC 3.1.3.1). Catalysed by alkaline phosphatase: 105193959, 105195283, Alp12.
* Phylloquinol => Vitamin K1 epoxide. Gla protein + Vitamin K1 epoxide + H2O <=> Gla protein precursor + Phylloquinol + CO2 + Oxygen (R05144, EC 4.1.1.90). Catalysed by vitamin K-dependent gamma-carboxylase: GC (105204060).
* Vitamin K1 epoxide => Phylloquinone. Phylloquinone + Oxidized dithiothreitol + H2O <=> Vitamin K1 epoxide + Dithiothreitol (R03511, EC 1.17.4.4). Catalysed by vitamin-K-epoxide reductase (warfarin-sensitive): Vkor (105199915).
* Heme => Heme O. Heme + H2O + trans,trans-Farnesyl diphosphate <=> Heme O + Diphosphate (R07411, EC 2.5.1.141). Catalysed by heme o synthase: Cox10 (105204723).
* Heme O => Heme A. Heme O + H2O + 2 Acceptor <=> Heme A + 2 Reduced acceptor (R07412, EC 1.17.99.9). Catalysed by heme a synthase: 105200839.
* GTP => 7,8-Dihydroneopterin 3'-triphosphate. GTP + H2O <=> 7,8-Dihydroneopterin 3'-triphosphate + Formate (R00424, EC 3.5.4.16). Catalysed by GTP cyclohydrolase IA: Pu (105204636).
* 7,8-Dihydroneopterin 3'-triphosphate => 6-Pyruvoyltetrahydropterin. 7,8-Dihydroneopterin 3'-triphosphate <=> 6-Pyruvoyltetrahydropterin + Triphosphate (R04286, EC 4.2.3.12). Catalysed by 6-pyruvoyltetrahydropterin/6-carboxytetrahydropterin synthase: purple (105202288).
* 6-Pyruvoyltetrahydropterin => Tetrahydrobiopterin. Tetrahydrobiopterin + 2 NADP+ <=> 6-Pyruvoyltetrahydropterin + 2 NADPH + 2 H+ (R08208, EC 1.1.1.153). Catalysed by sepiapterin reductase: Sptr (105204562).
* Menaquinol => 2,3-Epoxymenaquinone. 2,3-Epoxymenaquinone + Gla protein + H2O <=> Menaquinol + Gla protein precursor + CO2 + Oxygen (R09991, EC 4.1.1.90). Catalysed by vitamin K-dependent gamma-carboxylase: GC.
* 2,3-Epoxymenaquinone => Menaquinone. 2,3-Epoxymenaquinone + Dithiothreitol <=> Menaquinone + Oxidized dithiothreitol + H2O (R09992, EC 1.17.4.4). Catalysed by vitamin-K-epoxide reductase (warfarin-sensitive): Vkor.
* NAD+ => NADP+. ATP + NAD+ <=> ADP + NADP+ (R00104, EC 2.7.1.23). Catalysed by NAD+ kinase: 105196767, Nadk2 (105199904), 120357022.
* Dihydrofolate <=> Folate. Dihydrofolate + NAD+ <=> Folate + NADH + H+ (R02235, EC 1.5.1.3). Catalysed by dihydrofolate reductase: Dhfr.
* Folate => Tetrahydrofolate. Tetrahydrofolate + 2 NAD+ <=> Folate + 2 NADH + 2 H+ (R00937, EC 1.5.1.3). Catalysed by dihydrofolate reductase: Dhfr.
* Tetrahydrofolate <=> THF-L-glutamate. ATP + Tetrahydrofolate + L-Glutamate <=> ADP + Orthophosphate + THF-L-glutamate (R00942, EC 6.3.2.17). Catalysed by folylpolyglutamate synthase: Fpgs1.
* Folate => Tetrahydrofolate. Tetrahydrofolate + 2 NADP+ <=> Folate + 2 NADPH + 2 H+ (R00940, EC 1.5.1.3). Catalysed by dihydrofolate reductase: Dhfr.
* Dihydrofolate <=> Folate. Dihydrofolate + NADP+ <=> Folate + NADPH + H+ (R02236, EC 1.5.1.3). Catalysed by dihydrofolate reductase: Dhfr.
* Enzyme N6-(dihydrolipoyl)lysine <=> Enzyme N6-(lipoyl)lysine. Enzyme N6-(dihydrolipoyl)lysine + NAD+ <=> Enzyme N6-(lipoyl)lysine + NADH + H+ (R07618, EC 1.8.1.4). Catalysed by dihydrolipoyl dehydrogenase: 105198927.
* Pyridoxal <=> Pyridoxal phosphate. Pyridoxal phosphate + H2O <=> Pyridoxal + Orthophosphate (R00173, EC 3.1.3.74). Catalysed by pyridoxal phosphate phosphatase PHOSPHO2: 105192970.
* Pyridoxal <=> Pyridoxal phosphate. ATP + Pyridoxal <=> ADP + Pyridoxal phosphate (R00174, EC 2.7.1.35). Catalysed by pyridoxine kinase: Pdxk (105202654).
* L-Methionine => S-Adenosyl-L-methionine. Orthophosphate + Diphosphate + S-Adenosyl-L-methionine <=> ATP + L-Methionine + H2O (R00177, EC 2.5.1.6). Catalysed by S-adenosylmethionine synthetase: Sam-S (105203280).
* Nicotinate => Nicotinate D-ribonucleotide. Nicotinate D-ribonucleotide + Diphosphate + ADP + Orthophosphate <=> Nicotinate + 5-Phospho-alpha-D-ribose 1-diphosphate + ATP + H2O + H+ (R01724, EC 6.3.4.21). Catalysed by nicotinate phosphoribosyltransferase: Naprt (105208014).
* Cob(I)alamin => Cobamide coenzyme. ATP + Cob(I)alamin <=> Triphosphate + Cobamide coenzyme (R01492, EC 2.5.1.17). Catalysed by cob(I)alamin adenosyltransferase: 105201144.
* Pyridoxine <=> Pyridoxine phosphate. ATP + Pyridoxine <=> ADP + Pyridoxine phosphate (R01909, EC 2.7.1.35). Catalysed by pyridoxine kinase: Pdxk.
* Pyridoxine <=> Pyridoxine phosphate. Pyridoxine + Orthophosphate <=> Pyridoxine phosphate + H2O (R01911, EC 3.1.3.74). Catalysed by pyridoxal phosphate phosphatase PHOSPHO2: 105192970.
* Retinol <=> Retinal. Retinol + NAD+ <=> Retinal + NADH + H+ (R02124, EC 1.1.1.105). Catalysed by all-trans-retinol dehydrogenase (NAD+): 105193281, 105196948, 105199875, 105199876, 105199948, 105199949, firl (105203799), 105204747, 105205311, 105205874, 113002670, 113003951, 113006089.
* 3-(4-Hydroxyphenyl)pyruvate => Homogentisate. 3-(4-Hydroxyphenyl)pyruvate + Oxygen <=> Homogentisate + CO2 (R02521, EC 1.13.11.27). Catalysed by 4-hydroxyphenylpyruvate dioxygenase: Hpd (105199245).
* L-Cysteine => [Enzyme]-S-sulfanylcysteine. [Enzyme]-cysteine + L-Cysteine <=> [Enzyme]-S-sulfanylcysteine + L-Alanine (R07460, EC 2.8.1.7). Catalysed by cysteine desulfurase: Nfs1 (105201401).
* Retinol <=> Retinal. Retinol + NADP+ <=> Retinal + NADPH + H+ (R08379, EC 1.1.1.300). Catalysed by retinol dehydrogenase 12: 105192797, 105192805, 105192806, 105195607, 105195817, 105197866, 105198465, 105200470, 105206052, 105206054, 120358625; retinol dehydrogenase 13: 105203582.
* 7,8-Dihydrobiopterin => Tetrahydrobiopterin. Tetrahydrobiopterin + NADP+ <=> 7,8-Dihydrobiopterin + NADPH + H+ (R11765, EC 1.5.1.3). Catalysed by dihydrofolate reductase: Dhfr.
* THF-polyglutamate <=> THF-polyglutamate. ATP + THF-polyglutamate(n) + L-Glutamate <=> ADP + Orthophosphate + THF-polyglutamate(n+1) (R04241, EC 6.3.2.17). Catalysed by folylpolyglutamate synthase: Fpgs1.
* THF-polyglutamate => Tetrahydrofolate. THF-polyglutamate + (n-1) H2O <=> Tetrahydrofolate + (n-1) L-Glutamate (R04242, EC 3.4.19.9). Catalysed by gamma-glutamyl hydrolase: 105196643.

Modules complete in this genome:
* Ubiquinone biosynthesis, eukaryotes, 4-hydroxybenzoate + polyprenyl-PP => ubiquinone (M00128)
* Adenine ribonucleotide biosynthesis, IMP => ADP,ATP (M00049)
* Pyrimidine ribonucleotide biosynthesis, UMP => UDP/UTP,CDP/CTP (M00052)
* C1-unit interconversion, eukaryotes (M00141)
* Glutathione biosynthesis, glutamate => glutathione (M00118)
* Coenzyme A biosynthesis, pantothenate => CoA (M00120)
* Tetrahydrobiopterin biosynthesis, GTP => BH4 (M00842)
* Lipoic acid biosynthesis, eukaryotes, octanoyl-ACP => dihydrolipoyl-H (M00882)
* Lipoic acid biosynthesis, animals and bacteria, octanoyl-ACP => dihydrolipoyl-H => dihydrolipoyl-E2 (M00883)
* Molybdenum cofactor biosynthesis, GTP => molybdenum cofactor (M00880)
